Purine metabolism in Marinovum algicola DG 898
Subsystem of KBase model GCF_001046955.1, a genome-scale metabolic model of Marinovum algicola DG 898. It holds 65 reactions and 52 genes.
The model file names no subsystems; reactions are grouped by the subsystem or pathway that their identifiers have in BiGG, VMH, KEGG or MetaCyc, so a group may be only a fragment of its pathway.

- H2O + Guanosine 3',5'-bis(diphosphate) → PPi + GDP in the cytosol. guanosine-3',5'-bis(diphosphate) 3'-diphosphohydrolase (EC 3.1.7.2), encoded by MALG_RS15775. KEGG R00336.
- H2O + 2 H+ + Ureidoglycolate → CO2 + 2 NH3 + Glyoxalate in the cytosol. (S)-ureidoglycolate amidohydrolase (decarboxylating) (EC 3.5.1.116, 3.5.3.19), encoded by MALG_RS21365. KEGG R00469.
- ATP + AMP + H+ ⇌ 2 ADP in the cytosol. ATP:AMP phosphotransferase (EC 2.7.4.3), encoded by MALG_RS12405 and MALG_RS02285. KEGG R00127.
- H2O + AMP ⇌ ribose-5-phosphate + Adenine in the cytosol. AMP phosphoribohydrolase (EC 3.2.2.4), encoded by MALG_RS16250. KEGG R00182.
- H2O + H+ + Adenine → NH3 + HYXN in the cytosol. Adenine aminohydrolase (EC 3.5.4.2), encoded by MALG_RS05475. KEGG R01244.
- PRPP + HYXN → PPi + H+ + IMP in the cytosol. IMP:diphosphate phospho-D-ribosyltransferase (EC 2.4.2.8), encoded by MALG_RS07040. KEGG R01132.
- GTP + L-Aspartate + IMP → Phosphate + GDP + 2 H+ + Adenylosuccinate in the cytosol. IMP:L-aspartate ligase (GDP-forming) (EC 6.3.4.4), encoded by MALG_RS10760. KEGG R01135.
- Adenylosuccinate ⇌ AMP + Fumarate in the cytosol. N6-(1,2-dicarboxyethyl)AMP AMP-lyase (fumarate-forming) (EC 4.3.2.2), encoded by MALG_RS06545. KEGG R01083.
- SAICAR ⇌ H+ + Fumarate + AICAR in the cytosol. 1-(5'-Phosphoribosyl)-5-amino-4-(N-succinocarboxamide)-imidazole AMP-lyase (EC 4.3.2.2), encoded by MALG_RS06545. KEGG R04559.
- 10-Formyltetrahydrofolate + AICAR ⇌ Tetrahydrofolate + FAICAR in the cytosol. 10-Formyltetrahydrofolate:5'-phosphoribosyl-5-amino-4-imidazolecarboxamide formyltransferase (EC 2.1.2.3), encoded by MALG_RS16745. KEGG R04560.
- 10-Formyltetrahydrofolate + GAR ⇌ H+ + Tetrahydrofolate + N-Formyl-GAR in the cytosol. 10-Formyltetrahydrofolate:5'-phosphoribosylglycinamide formyltransferase (EC 2.1.2.2), encoded by MALG_RS08505. KEGG R04325.
- H2O + ATP + L-Glutamine + N-Formyl-GAR → ADP + Phosphate + L-Glutamate + H+ + 5'-Phosphoribosylformylglycinamidine in the cytosol. 5'-Phosphoribosylformylglycinamide:L-glutamine amido-ligase (ADP-forming) (EC 6.3.5.3), encoded by MALG_RS07940 and MALG_RS07945 and MALG_RS09460. KEGG R04463.
- ATP + 5'-Phosphoribosylformylglycinamidine ⇌ ADP + Phosphate + H+ + AIR in the cytosol. 2-(Formamido)-N1-(5-phosphoribosyl)acetamidine cyclo-ligase (ADP-forming) (EC 6.3.3.1), encoded by MALG_RS08500. KEGG R04208.
- H2O + IMP ⇌ FAICAR in the cytosol. IMP 1,2-hydrolase (decyclizing) (EC 2.1.2.3, 3.5.4.10), encoded by MALG_RS16745. KEGG R01127.
- H2O + IMP → Phosphate + Inosine in the cytosol. Inosine 5'-monophosphate phosphohydrolase (EC 3.1.3.5, 3.1.3.99), encoded by MALG_RS12860. KEGG R01126.
- Phosphate + Inosine ⇌ HYXN + Ribose 1-phosphate in the cytosol. inosine:phosphate alpha-D-ribosyltransferase (EC 2.4.2.1, 2.4.2.15), encoded by MALG_RS13375. KEGG R01863.
- H2O + NAD + HYXN ⇌ NADH + H+ + XAN in the cytosol. hypoxanthine:NAD+ oxidoreductase (EC 1.17.1.4), encoded by (MALG_RS05490 and MALG_RS16645) or (MALG_RS16640 and MALG_RS05485) or (MALG_RS16640 and MALG_RS05485). KEGG R01768.
- H2O + NAD + XAN → NADH + H+ + Urate in the cytosol. xanthine:NAD+ oxidoreductase (EC 1.1.1.204, 1.17.1.4), encoded by MALG_RS05490 and MALG_RS16645 and MALG_RS16640 and MALG_RS05485. KEGG R02103.
- H2O + O2 + Urate ⇌ H2O2 + 5-Hydroxyisourate in the cytosol. Urate:oxygen oxidoreductase (EC 1.7.3.3), encoded by MALG_RS21360. KEGG R02106.
- H2O + Xanthosine ⇌ D-Ribose + XAN in the cytosol. Xanthosine ribohydrolase (EC 3.2.2.1, 3.2.2.8), encoded by MALG_RS06725. KEGG R02143.
- H2O + Adenosine ⇌ D-Ribose + Adenine in the cytosol. Adenosine ribohydrolase (EC 3.2.2.1, 3.2.2.7, 3.2.2.8), encoded by MALG_RS06725. KEGG R01245.
- H2O + Inosine ⇌ D-Ribose + HYXN in the cytosol. Inosine ribohydrolase (EC 3.2.2.1, 3.2.2.2, 3.2.2.8), encoded by MALG_RS06725. KEGG R01770.
- H2O + Guanosine ⇌ D-Ribose + Guanine in the cytosol. Guanosine ribohydrolase (EC 3.2.2.1, 3.2.2.8), encoded by MALG_RS06725. KEGG R01677.
- Phosphate + Guanosine ⇌ Guanine + Ribose 1-phosphate in the cytosol. guanosine:phosphate alpha-D-ribosyltransferase (EC 2.4.2.1, 2.4.2.15), encoded by MALG_RS13375. KEGG R02147.
- PRPP + Guanine → PPi + H+ + GMP in the cytosol. GMP:diphosphate 5-phospho-alpha-D-ribosyltransferase (EC 2.4.2.22, 2.4.2.7, 2.4.2.8), encoded by MALG_RS07040 or MALG_RS07610. KEGG R01229.
- H2O + GMP → Phosphate + Guanosine in the cytosol. Guanosine 5'-monophosphate phosphohydrolase (EC 3.1.3.5), encoded by MALG_RS12860. KEGG R01227.
- ATP + H+ + GMP ⇌ ADP + GDP in the cytosol. ATP:GMP phosphotransferase (EC 2.7.4.8), encoded by MALG_RS24720 and MALG_RS08680. KEGG R00332.
- Phosphate + Deoxyguanosine ⇌ Guanine + deoxyribose-1-phosphate in the cytosol. Deoxyguanosine:orthophosphate ribosyltransferase (EC 2.4.2.1, 2.4.2.4), encoded by MALG_RS13375. KEGG R01969.
- H2O + H+ + Guanine → NH3 + XAN in the cytosol. Guanine aminohydrolase (EC 3.5.4.3), encoded by MALG_RS05505 and MALG_RS04160 and MALG_RS04150. KEGG R01676.
- PRPP + XAN → PPi + H+ + XMP in the cytosol. XMP:pyrophosphate phosphoribosyltransferase (EC 2.4.2.22, 2.4.2.8), encoded by MALG_RS07040 or MALG_RS07610. KEGG R02142.
- H2O + ATP + L-Glutamine + XMP → PPi + AMP + L-Glutamate + 3 H+ + GMP in the cytosol. Xanthosine-5'-phosphate:L-glutamine amido-ligase (AMP-forming) (EC 6.3.5.2), encoded by MALG_RS06955. KEGG R01231.
- H2O + XMP → Phosphate + Xanthosine in the cytosol. Xanthosine 5'-phosphate phosphohydrolase (EC 3.1.3.5), encoded by MALG_RS12860. KEGG R02719.
- Phosphate + Xanthosine ⇌ XAN + Ribose 1-phosphate in the cytosol. Xanthosine:orthophosphate ribosyltransferase (EC 2.4.2.-, 2.4.2.1), encoded by MALG_RS13375. KEGG R02297.
- Phosphate + Adenosine ⇌ Adenine + Ribose 1-phosphate in the cytosol. Adenosine:phosphate alpha-D-ribosyltransferase (EC 2.4.2.1), encoded by MALG_RS13375. KEGG R01561.
- Phosphate + Deoxyadenosine ⇌ Adenine + deoxyribose-1-phosphate in the cytosol. Deoxyadenosine:orthophosphate ribosyltransferase (EC 2.4.2.1), encoded by MALG_RS13375. KEGG R02557.
- Phosphate + Deoxyinosine ⇌ HYXN + deoxyribose-1-phosphate in the cytosol. Deoxyinosine:orthophosphate ribosyltransferase (EC 2.4.2.1, 2.4.2.4), encoded by MALG_RS13375. KEGG R02748.
- H2O + NAD + IMP ⇌ NADH + H+ + XMP in the cytosol. IMP:NAD+ oxidoreductase (EC 1.1.1.205), encoded by MALG_RS07650 and MALG_RS19190. KEGG R01130.
- H+ + 5'-Phosphoribosyl-4-carboxy-5-aminoimidazole → CO2 + AIR in the cytosol. 1-(5-Phospho-D-ribosyl)-5-amino-4-imidazolecarboxylate carboxy-lyase (EC 4.1.1.21), encoded by (MALG_RS13975 and MALG_RS13970) or MALG_RS13970 or MALG_RS13975. KEGG R04209.
- H2O + dGMP → Phosphate + Deoxyguanosine in the cytosol. 2'-Deoxyguanosine 5'-monophosphate phosphohydrolase (EC 3.1.3.5), encoded by MALG_RS12860. KEGG R01968.
- NADP + Ureidoglycolate ⇌ NADPH + H+ + Oxalurate in the cytosol. (S)-Ureidoglycolate:NADP+ oxidoreductase (EC 1.1.1.154), encoded by MALG_RS06035. KEGG R02936.
- NAD + Ureidoglycolate ⇌ NADH + H+ + Oxalurate in the cytosol. (S)-Ureidoglycolate:NAD+ oxidoreductase (EC 1.1.1.154, 1.1.1.350), encoded by MALG_RS06035. KEGG R02935.
- 5-Hydroxy-2-oxo-4-ureido-2,5-dihydro-1H-imidazole-5-carboxylate → CO2 + (R)-Allantoin in the cytosol. rxn04457, no gene assigned. KEGG R06605.
- H2O + L-Glutamine + PRPP → PPi + L-Glutamate + H+ + 5-Phosphoribosylamine in the cytosol. 5-phosphoribosylamine:diphosphate phospho-alpha-D-ribosyltransferase (glutamate-amidating) (EC 2.4.2.14), encoded by MALG_RS11335. KEGG R01072.
- ATP + Glycine + 5-Phosphoribosylamine → ADP + Phosphate + H+ + GAR in the cytosol. 5-Phospho-D-ribosylamine:glycine ligase (ADP-forming) (EC 6.3.4.13), encoded by MALG_RS05395. KEGG R04144.
- ATP + GDP ⇌ ADP + GTP in the cytosol. ATP:GDP phosphotransferase (EC 2.7.4.6), encoded by MALG_RS06825. KEGG R00330.
- H2O + AMP → Phosphate + Adenosine in the cytosol. Adenosine 5'-monophosphate phosphohydrolase (EC 3.1.3.5), encoded by MALG_RS12860. KEGG R00183.
- H2O + H+ + Adenosine → NH3 + Inosine in the cytosol. Adenosine aminohydrolase (EC 3.5.4.4), encoded by MALG_RS03335. KEGG R01560.
- ATP + H+ + dGMP ⇌ ADP + dGDP in the cytosol. ATP:(d)GMP phosphotransferase (EC 2.7.4.12, 2.7.4.8), encoded by MALG_RS24720 and MALG_RS08680. KEGG R02090.
- ATP + dGDP ⇌ ADP + dGTP in the cytosol. ATP:dGDP phosphotransferase (EC 2.7.4.6), encoded by MALG_RS06825. KEGG R01857.
- ATP + L-Aspartate + 5'-Phosphoribosyl-4-carboxy-5-aminoimidazole → ADP + Phosphate + H+ + SAICAR in the cytosol. 1-(5-Phosphoribosyl)-5-amino-4-carboxyimidazole:L-aspartate ligase (ADP-forming) (EC 6.3.2.6), encoded by MALG_RS07935. KEGG R04591.
- ATP + IDP ⇌ ADP + ITP in the cytosol. ATP:IDP phosphotransferase (EC 2.7.4.6), encoded by MALG_RS06825. KEGG R00722.
- H2O + ADPribose → AMP + 2 H+ + ribose-5-phosphate in the cytosol. ADPribose ribophosphohydrolase (EC 3.6.1.-, 3.6.1.13, 3.6.1.21), encoded by MALG_RS09025. KEGG R01054_C00117xC03736.
- ATP + GTP ⇌ AMP + 2 H+ + Guanosine 5'-triphosphate,3'-diphosphate in the cytosol. ATP:GTP 3'-diphosphotransferase (EC 2.7.6.5), encoded by MALG_RS15775. KEGG R00429.
- ATP → PPi + H+ + cAMP in the cytosol. ATP diphosphate-lyase (cyclizing; 3',5'-cyclic-AMP-forming) (EC 4.6.1.1), encoded by (MALG_RS14025 and MALG_RS14830) or (MALG_RS14025 and MALG_RS14830). KEGG R00089.
- H2O + 2 H+ + Urea → CO2 + 2 NH3 in the cytosol. Urea amidohydrolase (EC 3.5.1.5), encoded by (MALG_RS00200 and MALG_RS00205 and MALG_RS00185) or (MALG_RS00175 and MALG_RS00210 and MALG_RS00180 and MALG_RS00170). KEGG R00131.
- ATP + H+ + dAMP ⇌ ADP + dADP in the cytosol. ATP:dAMP phosphotransferase (EC 2.7.4.11, 2.7.4.3), encoded by MALG_RS12405 and MALG_RS02285. KEGG R01547.
- ATP + dADP ⇌ ADP + dATP in the cytosol. ATP:dADP phosphotransferase (EC 2.7.4.6), encoded by MALG_RS06825. KEGG R01137.
- H2O + 2',3'-Cyclic AMP → H+ + 3'-AMP in the cytosol. 2',3'-Cyclic AMP 3'-nucleotidohydrolase (EC 3.1.4.16), encoded by MALG_RS10780. KEGG R03537.
- H2O + 2',3'-Cyclic GMP → H+ + Gp in the cytosol. 2',3'-Cyclic GMP 3'-nucleotidohydrolase (EC 3.1.4.16), encoded by MALG_RS10780. KEGG R05135.
- H2O + dAMP → Phosphate + Deoxyadenosine in the cytosol. 2'-Deoxyadenosine 5'-monophosphate phosphohydrolase (EC 3.1.3.5), encoded by MALG_RS12860. KEGG R02088.
- H2O + H+ + Deoxyadenosine → NH3 + Deoxyinosine in the cytosol. Deoxyadenosine aminohydrolase (EC 3.5.4.4), encoded by MALG_RS03335. KEGG R02556.
- ATP + trdrd → H2O + dATP + trdox in the cytosol. 2'-Deoxyadenosine 5'-triphosphate:oxydized-thioredoxin 2'-oxidoreductase (EC 1.17.4.2), no gene assigned. KEGG R02014.
- GTP + trdrd → H2O + dGTP + trdox in the cytosol. 2'-Deoxyguanosine 5'-triphosphate:oxydized-thioredoxin 2'-oxidoreductase (EC 1.17.4.2), no gene assigned. KEGG R02020.
- ATP + Sulfate → PPi + APS in the cytosol. ATP:sulfate adenylyltransferase (EC 2.7.7.4), no gene assigned. KEGG R00529.
- ATP + APS ⇌ ADP + 3-phosphoadenylylsulfate + H+ in the cytosol. ATP:adenylylsulfate 3'-phosphotransferase (EC 2.7.1.25), encoded by MALG_RS14000. KEGG R00509.

Genes: MALG_RS07040, MALG_RS13375, MALG_RS06545, MALG_RS05490, MALG_RS16645, MALG_RS16640, MALG_RS05485, MALG_RS21360, MALG_RS14000, MALG_RS15775, MALG_RS21365, MALG_RS12405, MALG_RS02285, MALG_RS05475, MALG_RS12860, MALG_RS16250, MALG_RS13975, MALG_RS13970, MALG_RS06955, MALG_RS06035, MALG_RS06725, MALG_RS11335, MALG_RS06825, MALG_RS10760, MALG_RS24720, MALG_RS08680, MALG_RS07610, MALG_RS07935, MALG_RS16745, MALG_RS09025, MALG_RS05395, MALG_RS14025, MALG_RS14830, MALG_RS00200, MALG_RS00205, MALG_RS00185, MALG_RS00175, MALG_RS00210, MALG_RS00180, MALG_RS00170, MALG_RS08500, MALG_RS10780, MALG_RS07650, MALG_RS19190, MALG_RS07940, MALG_RS07945, MALG_RS09460, MALG_RS05505, MALG_RS04160, MALG_RS04150, MALG_RS08505, MALG_RS03335